Reactions with no subsystem in Lacticaseibacillus casei (part 2 of 2)
Subsystem of Lactobacillus casei strain DPC6800 (Tjmoutinho/Lactobacillus), a genome-scale metabolic model of Lacticaseibacillus casei. It holds 296 reactions and 233 genes.

reaction | equation | compartment | EC | gene rule | PMID
rxn03185_c: rxn03185 | CMP-N-acetylneuraminate + GD1a ⇌ CMP + H+ + GT1b | cytosol | 2.4.99.8 | 1582__SBML_DOT/SBML_DOT__peg_._2710 | -
rxn06759_c: rxn06759 | CMP-N-acetylneuraminate + GM1 ⇌ CMP + H+ + GD1b | cytosol | 2.4.99.8 | 1582__SBML_DOT/SBML_DOT__peg_._2710 | -
rxn05814_c: ATP:nucleoside-phosphate phosphotransferase | ATP + Nucleoside phosphate ⇌ ADP + NDP | cytosol | 2.7.4.4 | 1582__SBML_DOT/SBML_DOT__peg_._2702 | -
rxn10317_c: myristoyl-lipoteichoic acid synthesis (n=24), unlinked, D-alanine substituted | 24 ATP + 24 D-Alanine + Myristoyllipoteichoic acid (n=24), linked, unsubstituted → 24 PPi + 24 AMP + 50 H+ + Myristoyllipoteichoic acid (n=24), linked, D-alanine substituted | cytosol | - | 1582__SBML_DOT/SBML_DOT__peg_._3247 | -
rxn08296_c: diacylglycerol kinase (n-C14:1) | ATP + 1,2-Diacyl-sn-glycerol ditetradec-7-enoyl ⇌ ADP + 1,2-ditetradec-7-enoyl-sn-glycerol 3-phosphate | cytosol | 2.7.1.107 | 1582__SBML_DOT/SBML_DOT__peg_._2582 | -
rxn08308_c: CDP-diacylglycerol synthetase (n-C14:1) | CTP + 1,2-ditetradec-7-enoyl-sn-glycerol 3-phosphate ⇌ PPi + H+ + CDP-1,2-ditetradec-7-enoylglycerol | cytosol | 2.7.7.41 | 1582__SBML_DOT/SBML_DOT__peg_._2650 | -
rxn05733_c: O3-acetyl-L-serine:thiosulfate 2-amino-2-carboxyethyltransferase (reducing, L-cysteine-forming) | H2S2O3 + O-Acetyl-L-serine + trdrd → Acetate + H+ + Sulfite + L-Cysteine + trdox | cytosol | 2.5.1.47, 2.5.1.49 | 1582__SBML_DOT/SBML_DOT__peg_._1934 | -
rxn00265_c: citrate oxaloacetate-lyase (forming acetate from the pro-S carboxymethyl group of citrate) | Citrate ⇌ Acetate + Oxaloacetate | cytosol | 4.1.3.6 | 1582__SBML_DOT/SBML_DOT__peg_._1356 or 1582__SBML_DOT/SBML_DOT__peg_._1357 or 1582__SBML_DOT/SBML_DOT__peg_._1355 | -
rxn02687_c: rxn02687 | NAD + (R)-Mandelate ⇌ NADH + H+ + Benzoylformate | cytosol | 1.1.1.379, 1.2.1.- | 1582__SBML_DOT/SBML_DOT__peg_._2116 | -
rxn05413_c: 4-methyl-pentanoyl-ACP:malonyl-[acyl-carrier-protein] C-acyltransferase (decarboxylating) | Malonyl-acyl-carrierprotein- + 4-methyl-pentanoyl-ACP → CO2 + ACP + 6-methyl-3-oxo-heptanoyl-ACP | cytosol | 2.3.1.0 | 1582__SBML_DOT/SBML_DOT__peg_._1690 and 1582__SBML_DOT/SBML_DOT__peg_._1695 | -
rxn02703_c: ATP:sedoheptulose 1-phosphotransferase | ATP + Volemulose ⇌ ADP + Sedoheptulose 1-phosphate | cytosol | 2.7.1.3 | 1582__SBML_DOT/SBML_DOT__peg_._3004 | -
rxn08521_c: reduced-riboflavin:NAD+ oxidoreductase | NADH + 2 H+ + Riboflavin ⇌ NAD + Reduced riboflavin | cytosol | 1.5.1.30, 1.5.1.41 | 1582__SBML_DOT/SBML_DOT__peg_._2713 | -
rxn02113_c: 2-Acetolactate carboxy-lyase | H+ + ALCTT → CO2 + ACTN | cytosol | 4.1.1.5 | 1582__SBML_DOT/SBML_DOT__peg_._1374 | -
rxn10060_c: NAD kinase (dTTP) | NAD + TTP ⇌ NADP + H+ + dTDP | cytosol | 2.7.1.23 | 1582__SBML_DOT/SBML_DOT__peg_._1310 | -
rxn12638_c: methionyl aminopeptidase | H2O + gly-pro-L → Glycine + L-Proline | cytosol | - | 1582__SBML_DOT/SBML_DOT__peg_._918 or (1582__SBML_DOT/SBML_DOT__peg_._2718 or 1582__SBML_DOT/SBML_DOT__peg_._766) | -
rxn05248_c: FACOAL150(anteiso) | ATP + CoA + fa4 → PPi + AMP + fa4coa | cytosol | 6.2.1.3 | 1582__SBML_DOT/SBML_DOT__peg_._284 | -
rxn08792_c: lactate oxidation | L-Lactate + Ubiquinone-8 → Pyruvate + Ubiquinol-8 | cytosol | 1.1.2.3 | 1582__SBML_DOT/SBML_DOT__peg_._1543 or 1582__SBML_DOT/SBML_DOT__peg_._2205 or 1582__SBML_DOT/SBML_DOT__peg_._2376 or 1582__SBML_DOT/SBML_DOT__peg_._839 | -
rxn02185_c: 2-Acetolactate pyruvate-lyase (carboxylating) | TPP + ALCTT ⇌ Pyruvate + 2-Hydroxyethyl-ThPP | cytosol | 2.2.1.6 | 1582__SBML_DOT/SBML_DOT__peg_._1373 | -
rxn05417_c: 6-methyl-heptanoyl-ACP:malonyl-[acyl-carrier-protein] C-acyltransferase (decarboxylating) | Malonyl-acyl-carrierprotein- + 6-methyl-heptanoyl-ACP → CO2 + ACP + 8-methyl-3-oxo-nonanoyl-ACP | cytosol | 2.3.1.0 | 1582__SBML_DOT/SBML_DOT__peg_._1690 and 1582__SBML_DOT/SBML_DOT__peg_._1695 | -
rxn10256_c: isopentadecanoyl-Diacylglycerol kinase | ATP + 1,2-Diisopentadecanoyl-sn-glycerol ⇌ ADP + 1,2-diisopentadecanoyl-sn-glycerol 3-phosphate | cytosol | 2.7.1.107 | 1582__SBML_DOT/SBML_DOT__peg_._2582 | -
rxn10223_c: isopentadecanoyl-phosphatidate cytidylyltransferase | CTP + 1,2-diisopentadecanoyl-sn-glycerol 3-phosphate ⇌ PPi + H+ + CDP-1,2-diisopentadecanoylglycerol | cytosol | 2.7.7.41 | 1582__SBML_DOT/SBML_DOT__peg_._2650 | -
rxn03848_c: Biuret amidohydrolase | H2O + H+ + Biuret ⇌ CO2 + NH3 + Urea | cytosol | 3.5.1.84 | 1582__SBML_DOT/SBML_DOT__peg_._2370 | -
rxn00798_c: D-ribose aldose-ketose-isomerase | D-Ribose ⇌ D-Ribulose | cytosol | 5.3.1.20 | 1582__SBML_DOT/SBML_DOT__peg_._1476 | -
rxn08300_c: diacylglycerol kinase (n-C18:1) | ATP + 1,2-Diacyl-sn-glycerol dioctadec-11-enoyl ⇌ ADP + 1,2-dioctadec-11-enoyl-sn-glycerol 3-phosphate | cytosol | 2.7.1.107 | 1582__SBML_DOT/SBML_DOT__peg_._2582 | -
rxn08312_c: CDP-diacylglycerol synthetase (n-C18:1) | CTP + 1,2-dioctadec-11-enoyl-sn-glycerol 3-phosphate ⇌ PPi + H+ + CDP-1,2-dioctadec-11-enoylglycerol | cytosol | 2.7.7.41 | 1582__SBML_DOT/SBML_DOT__peg_._2650 | -
rxn08297_c: diacylglycerol kinase (n-C16:0) | ATP + 1,2-Diacyl-sn-glycerol dihexadecanoyl ⇌ ADP + 1,2-dihexadecanoyl-sn-glycerol 3-phosphate | cytosol | 2.7.1.107 | 1582__SBML_DOT/SBML_DOT__peg_._2582 | -
rxn08309_c: CDP-diacylglycerol synthetase (n-C16:0) | CTP + 1,2-dihexadecanoyl-sn-glycerol 3-phosphate ⇌ PPi + H+ + CDP-1,2-dihexadecanoylglycerol | cytosol | 2.7.7.41 | 1582__SBML_DOT/SBML_DOT__peg_._2650 | -
rxn10322_c: isopentadecanoyl-lipoteichoic acid synthesis (n=24), unlinked, D-alanine substituted | 24 ATP + 24 D-Alanine + Isopentadecanoyllipoteichoic acid (n=24), linked, unsubstituted → 24 PPi + 24 AMP + 48 H+ + Isopentadecanoyllipoteichoic acid (n=24), linked, D-alanine substituted | cytosol | - | 1582__SBML_DOT/SBML_DOT__peg_._3247 | -
rxn03406_c: Undecaprenyl-diphospho-N-acetylmuramoyl-(N-acetylglucosamine)- | ATP + NH3 + Undecaprenyl-diphospho-N-acetylmuramoyl-(N-acetylglucosamine)-L-alanyl-D-glutamyl-L-lysyl-D-alanyl-D-alanine → ADP + Phosphate + H+ + Undecaprenyl-diphospho-N-acetylmuramoyl-(N-acetylglucosamine)-L-alanyl-D-glutaminyl-L-lysyl-D-alanyl-D-alanine | cytosol | 6.3.1.2 | 1582__SBML_DOT/SBML_DOT__peg_._2727 | -
rxn09562_c: guanylate kinase (GMP:dATP) | H+ + dATP + GMP ⇌ GDP + dADP | cytosol | - | 1582__SBML_DOT/SBML_DOT__peg_._2702 | -
rxn03282_c: rxn03282 | NAD + 5beta-Cholestane-3alpha,7alpha,26-triol ⇌ NADH + H+ + 3alpha,7alpha-Dihydroxy-5beta-cholestan-26-al | cytosol | 1.1.1.1 | 1582__SBML_DOT/SBML_DOT__peg_._3224 or 1582__SBML_DOT/SBML_DOT__peg_._707 | -
rxn01259_c: Isomaltose 6-alpha-D-glucanohydrolase | H2O + Brachiose → 2 D-Glucose | cytosol | 3.2.1.10 | 1582__SBML_DOT/SBML_DOT__peg_._1231 or 1582__SBML_DOT/SBML_DOT__peg_._519 | -
rxn13784_c: RNA transcription | → RNA transcription | cytosol | - | (1582__SBML_DOT/SBML_DOT__peg_._2572 or 1582__SBML_DOT/SBML_DOT__peg_._3008) and 1582__SBML_DOT/SBML_DOT__peg_._1024 and 1582__SBML_DOT/SBML_DOT__peg_._1025 and 1582__SBML_DOT/SBML_DOT__peg_._2645 and 1582__SBML_DOT/SBML_DOT__peg_._2680 and 1582__SBML_DOT/SBML_DOT__peg_._311 and 1582__SBML_DOT/SBML_DOT__peg_._347 and 1582__SBML_DOT/SBML_DOT__peg_._348 and 1582__SBML_DOT/SBML_DOT__peg_._619 | -
rxn02584_c: N-Methylhexanamide amidohydrolase | H2O + N-Methylhexanamide ⇌ Methanamine + Hexanoate | cytosol | 3.5.1.39 | 1582__SBML_DOT/SBML_DOT__peg_._1291 | -
rxn06181_c: ATP:[protein]-L-tyrosine O-phosphotransferase (receptor-type) | ATP + Protein tyrosine ⇌ ADP + Protein tyrosine phosphate | cytosol | 2.7.10.1, 2.7.10.2, 2.7.12.1 | 1582__SBML_DOT/SBML_DOT__peg_._2484 | -
rxn02379_c: alpha-D-Hexose 1-phosphate 1,6-phosphomutase | alpha-D-Hexose 1-phosphate ⇌ alpha-D-Hexose 6-phosphate | cytosol | 5.4.2.2 | 1582__SBML_DOT/SBML_DOT__peg_._1228 | -
rxn01133_c: Acetyl-CoA:maltose O-acetyltransferase | Acetyl-CoA + Maltose → CoA + Acetyl-maltose | cytosol | 2.3.1.79 | 1582__SBML_DOT/SBML_DOT__peg_._1109 | -
rxn10321_c: isotetradecanoyl-lipoteichoic acid synthesis (n=24), unlinked, D-alanine substituted | 24 ATP + 24 D-Alanine + Isotetradecanoyllipoteichoic acid (n=24), linked, unsubstituted → 24 PPi + 24 AMP + 48 H+ + Isotetradecanoyllipoteichoic acid (n=24), linked, D-alanine substituted | cytosol | - | 1582__SBML_DOT/SBML_DOT__peg_._3247 | -
rxn12643_c: aminopeptidase | H2O + Ala-Leu → L-Alanine + L-Leucine | cytosol | 3.4.13.18 | 1582__SBML_DOT/SBML_DOT__peg_._918 or (1582__SBML_DOT/SBML_DOT__peg_._2718 or 1582__SBML_DOT/SBML_DOT__peg_._766) | -
rxn05872_c: Secondary_alcohol:NAD+ oxidoreductase | NAD + Secondary alcohol ⇌ NADH + H+ + Ketone | cytosol | 1.1.1.1 | 1582__SBML_DOT/SBML_DOT__peg_._3224 or 1582__SBML_DOT/SBML_DOT__peg_._707 | -
rxn10299_c: myristoyl-lipoteichoic acid synthesis (n=24), linked, glucose substituted | 24 UDP-glucose + Myristoyllipoteichoic acid (n=24), linked, unsubstituted ⇌ 24 UDP + Myristoyllipoteichoic acid (n=24), linked, glucose substituted | cytosol | 2.4.1.52 | 1582__SBML_DOT/SBML_DOT__peg_._1320 or 1582__SBML_DOT/SBML_DOT__peg_._1321 | -
rxn05251_c: FACOAL170(anteiso) | ATP + CoA + fa12 → PPi + AMP + fa12coa | cytosol | 6.2.1.3 | 1582__SBML_DOT/SBML_DOT__peg_._284 | -
rxn13782_c: Protein biosynthesis | → Protein biosynthesis | cytosol | - | (1582__SBML_DOT/SBML_DOT__peg_._1133 or 1582__SBML_DOT/SBML_DOT__peg_._1303 or 1582__SBML_DOT/SBML_DOT__peg_._324) and 1582__SBML_DOT/SBML_DOT__peg_._1367 and 1582__SBML_DOT/SBML_DOT__peg_._1380 and 1582__SBML_DOT/SBML_DOT__peg_._1523 and 1582__SBML_DOT/SBML_DOT__peg_._1535 and 1582__SBML_DOT/SBML_DOT__peg_._1602 and 1582__SBML_DOT/SBML_DOT__peg_._2060 and 1582__SBML_DOT/SBML_DOT__peg_._2108 and 1582__SBML_DOT/SBML_DOT__peg_._2167 and 1582__SBML_DOT/SBML_DOT__peg_._2201 and 1582__SBML_DOT/SBML_DOT__peg_._2224 and 1582__SBML_DOT/SBML_DOT__peg_._2304 and 1582__SBML_DOT/SBML_DOT__peg_._2313 and 1582__SBML_DOT/SBML_DOT__peg_._2345 and 1582__SBML_DOT/SBML_DOT__peg_._2390 and 1582__SBML_DOT/SBML_DOT__peg_._2391 and 1582__SBML_DOT/SBML_DOT__peg_._2416 and 1582__SBML_DOT/SBML_DOT__peg_._2554 and 1582__SBML_DOT/SBML_DOT__peg_._2574 and 1582__SBML_DOT/SBML_DOT__peg_._2575 and 1582__SBML_DOT/SBML_DOT__peg_._2586 and 1582__SBML_DOT/SBML_DOT__peg_._2591 and 1582__SBML_DOT/SBML_DOT__peg_._2592 and 1582__SBML_DOT/SBML_DOT__peg_._2655 and 1582__SBML_DOT/SBML_DOT__peg_._2666 and 1582__SBML_DOT/SBML_DOT__peg_._2670 and 1582__SBML_DOT/SBML_DOT__peg_._2691 and 1582__SBML_DOT/SBML_DOT__peg_._2698 and 1582__SBML_DOT/SBML_DOT__peg_._2719 and 1582__SBML_DOT/SBML_DOT__peg_._2721 and 1582__SBML_DOT/SBML_DOT__peg_._2748 and 1582__SBML_DOT/SBML_DOT__peg_._2749 and 1582__SBML_DOT/SBML_DOT__peg_._2773 and 1582__SBML_DOT/SBML_DOT__peg_._2774 and 1582__SBML_DOT/SBML_DOT__peg_._2779 and 1582__SBML_DOT/SBML_DOT__peg_._2807 and 1582__SBML_DOT/SBML_DOT__peg_._295 and 1582__SBML_DOT/SBML_DOT__peg_._296 and 1582__SBML_DOT/SBML_DOT__peg_._310 and 1582__SBML_DOT/SBML_DOT__peg_._312 and 1582__SBML_DOT/SBML_DOT__peg_._313 and 1582__SBML_DOT/SBML_DOT__peg_._314 and 1582__SBML_DOT/SBML_DOT__peg_._318 and 1582__SBML_DOT/SBML_DOT__peg_._319 and 1582__SBML_DOT/SBML_DOT__peg_._320 and 1582__SBML_DOT/SBML_DOT__peg_._321 and 1582__SBML_DOT/SBML_DOT__peg_._322 and 1582__SBML_DOT/SBML_DOT__peg_._323 and 1582__SBML_DOT/SBML_DOT__peg_._3233 and 1582__SBML_DOT/SBML_DOT__peg_._325 and 1582__SBML_DOT/SBML_DOT__peg_._326 and 1582__SBML_DOT/SBML_DOT__peg_._327 and 1582__SBML_DOT/SBML_DOT__peg_._328 and 1582__SBML_DOT/SBML_DOT__peg_._329 and 1582__SBML_DOT/SBML_DOT__peg_._330 and 1582__SBML_DOT/SBML_DOT__peg_._331 and 1582__SBML_DOT/SBML_DOT__peg_._332 and 1582__SBML_DOT/SBML_DOT__peg_._333 and 1582__SBML_DOT/SBML_DOT__peg_._334 and 1582__SBML_DOT/SBML_DOT__peg_._335 and 1582__SBML_DOT/SBML_DOT__peg_._3352 and 1582__SBML_DOT/SBML_DOT__peg_._3359 and 1582__SBML_DOT/SBML_DOT__peg_._336 and 1582__SBML_DOT/SBML_DOT__peg_._337 and 1582__SBML_DOT/SBML_DOT__peg_._338 and 1582__SBML_DOT/SBML_DOT__peg_._3389 and 1582__SBML_DOT/SBML_DOT__peg_._3394 and 1582__SBML_DOT/SBML_DOT__peg_._343 and 1582__SBML_DOT/SBML_DOT__peg_._344 and 1582__SBML_DOT/SBML_DOT__peg_._620 and 1582__SBML_DOT/SBML_DOT__peg_._630 and 1582__SBML_DOT/SBML_DOT__peg_._632 and 1582__SBML_DOT/SBML_DOT__peg_._949 and 1582__SBML_DOT/SBML_DOT__peg_._950 and 1582__SBML_DOT/SBML_DOT__peg_._951 | -
rxn00546_c: D-Mannitol-1-phosphate:NAD+ 5-oxidoreductase | NAD + D-mannitol-1-phosphate ⇌ NADH + H+ + D-fructose-6-phosphate | cytosol | 1.1.1.17 | 1582__SBML_DOT/SBML_DOT__peg_._588 or 1582__SBML_DOT/SBML_DOT__peg_._588 | -
rxn00557_c: ITP:D-fructose-6-phosphate 1-phosphotransferase | ITP + D-fructose-6-phosphate ⇌ H+ + IDP + D-fructose-1,6-bisphosphate | cytosol | 2.7.1.11 | 1582__SBML_DOT/SBML_DOT__peg_._1882 | -
rxn00556_c: UTP:D-fructose-6-phosphate 1-phosphotransferase | UTP + D-fructose-6-phosphate ⇌ UDP + H+ + D-fructose-1,6-bisphosphate | cytosol | 2.7.1.11 | 1582__SBML_DOT/SBML_DOT__peg_._1882 | -
rxn04043_c: ADP:D-fructose-6-phosphate 1-phosphotransferase | ADP + D-fructose-6-phosphate ⇌ AMP + 2 H+ + D-fructose-1,6-bisphosphate | cytosol | 2.7.1.146 | 1582__SBML_DOT/SBML_DOT__peg_._798 | -
rxn00554_c: CTP:D-fructose-6-phosphate 1-phosphotransferase | CTP + D-fructose-6-phosphate ⇌ H+ + CDP + D-fructose-1,6-bisphosphate | cytosol | 2.7.1.11 | 1582__SBML_DOT/SBML_DOT__peg_._1882 | -
rxn00559_c: D-mannose-6-phosphate aldose-ketose-isomerase | D-mannose-6-phosphate ⇌ D-fructose-6-phosphate | cytosol | 5.3.1.8 | 1582__SBML_DOT/SBML_DOT__peg_._30 or 1582__SBML_DOT/SBML_DOT__peg_._31 | -
rxn00558_c: D-glucose-6-phosphate aldose-ketose-isomerase | D-glucose-6-phosphate ⇌ D-fructose-6-phosphate | cytosol | 5.3.1.9 | 1582__SBML_DOT/SBML_DOT__peg_._1419 or 1582__SBML_DOT/SBML_DOT__peg_._1799 or 1582__SBML_DOT/SBML_DOT__peg_._410 | -
rxn05429_c: 12-methyl-tridecanoyl-ACP:malonyl-[acyl-carrier-protein] C-acyltransferase (decarboxylating) | Malonyl-acyl-carrierprotein- + 12-methyl-tridecanoyl-ACP → CO2 + ACP + 14-methyl-3-oxo-pentadecanoyl-ACP | cytosol | 2.3.1.0 | 1582__SBML_DOT/SBML_DOT__peg_._1690 and 1582__SBML_DOT/SBML_DOT__peg_._1695 | -
rxn10258_c: isohexadecanoyl-Diacylglycerol kinase | ATP + 1,2-Diisohexadecanoyl-sn-glycerol ⇌ ADP + 1,2-diisohexadecanoyl-sn-glycerol 3-phosphate | cytosol | 2.7.1.107 | 1582__SBML_DOT/SBML_DOT__peg_._2582 | -
rxn10225_c: isohexadecanoyl-phosphatidate cytidylyltransferase | CTP + 1,2-diisohexadecanoyl-sn-glycerol 3-phosphate ⇌ PPi + H+ + CDP-1,2-diisohexadecanoylglycerol | cytosol | 2.7.7.41 | 1582__SBML_DOT/SBML_DOT__peg_._2650 | -
rxn10316_c: palmitoyl-lipoteichoic acid synthesis (n=24), unlinked, D-alanine substituted | 24 ATP + 24 D-Alanine + Palmitoyllipoteichoic acid (n=24), linked, unsubstituted → 24 PPi + 24 AMP + 48 H+ + Palmitoyllipoteichoic acid (n=24), linked, D-alanine substituted | cytosol | - | 1582__SBML_DOT/SBML_DOT__peg_._3247 | -
rxn10324_c: isohexadecanoyl-lipoteichoic acid synthesis (n=24), unlinked, D-alanine substituted | 24 ATP + 24 D-Alanine + Isohexadecanoyllipoteichoic acid (n=24), linked, unsubstituted → 24 PPi + 24 AMP + 48 H+ + Isohexadecanoyllipoteichoic acid (n=24), linked, D-alanine substituted | cytosol | - | 1582__SBML_DOT/SBML_DOT__peg_._3247 | -
rxn09450_c: fatty-acid--CoA ligase (hexadecenoate), peroxisomal | ATP + CoA + hexadecenoate → PPi + AMP + Hexadecenoyl-CoA | cytosol | - | 1582__SBML_DOT/SBML_DOT__peg_._284 | -
rxn09989_c: Maltodextrin glucosidase (dextrin) | 5 H2O + Dextrin → 6 D-Glucose | cytosol | - | 1582__SBML_DOT/SBML_DOT__peg_._1231 or 1582__SBML_DOT/SBML_DOT__peg_._519 | -
rxn10305_c: anteisopentadecanoyl-lipoteichoic acid synthesis (n=24), linked, glucose substituted | 24 UDP-glucose + Anteisopentadecanoyllipoteichoic acid (n=24), linked, unsubstituted ⇌ 24 UDP + Anteisopentadecanoyllipoteichoic acid (n=24), linked, glucose substituted | cytosol | 2.4.1.52 | 1582__SBML_DOT/SBML_DOT__peg_._1320 or 1582__SBML_DOT/SBML_DOT__peg_._1321 | -
rxn02737_c: UDPglucosamine 4-epimerase | UDP-glucosamine ⇌ UDP-galactosamine | cytosol | 5.1.3.16 | 1582__SBML_DOT/SBML_DOT__peg_._2045 or 1582__SBML_DOT/SBML_DOT__peg_._3102 | -
rxn08025_c: Arbutin 6-phosphate glucohydrolase | H2O + Arbutin-6P ⇌ D-glucose-6-phosphate + Quinol | cytosol | 3.2.1.86 | 1582__SBML_DOT/SBML_DOT__peg_._1446 or 1582__SBML_DOT/SBML_DOT__peg_._1967 or 1582__SBML_DOT/SBML_DOT__peg_._2855 or 1582__SBML_DOT/SBML_DOT__peg_._532 or 1582__SBML_DOT/SBML_DOT__peg_._675 | -
rxn09992_c: 6-phospho-beta-glucosidase | H2O + Salicin-6P → D-glucose-6-phosphate + Saligenin | cytosol | - | 1582__SBML_DOT/SBML_DOT__peg_._1446 or 1582__SBML_DOT/SBML_DOT__peg_._1967 or 1582__SBML_DOT/SBML_DOT__peg_._2855 or 1582__SBML_DOT/SBML_DOT__peg_._532 or 1582__SBML_DOT/SBML_DOT__peg_._675 | -
rxn09996_c: teichuronic acid (n=45), unlinked, GalNAc-GlcA repeated | 45 UDPglucuronate + 45 UDP-N-acetyl-D-galactosamine ⇌ 45 UDP + 45 UMP + teichuronic acid (GlcA + GalNac, 45 repeating unit) | cytosol | - | 1582__SBML_DOT/SBML_DOT__peg_._387 | -
rxn01754_c: ATP:erythritol 4-phosphotransferase | ATP + Phycite ⇌ ADP + D-Erythritol 4-phosphate | cytosol | 2.7.1.27 | 1582__SBML_DOT/SBML_DOT__peg_._2022 or 1582__SBML_DOT/SBML_DOT__peg_._2153 or 1582__SBML_DOT/SBML_DOT__peg_._2265 | -
rxn05460_c: 3-Oxooctodecanoyl-ACP:malonyl-[acyl-carrier-protein] C-acyltransferase (decarboxylating) | hexadecanoyl-acp + Malonyl-acyl-carrierprotein- → CO2 + ACP + 3-Oxooctodecanoyl-ACP | cytosol | 2.3.1.0 | 1582__SBML_DOT/SBML_DOT__peg_._1690 and 1582__SBML_DOT/SBML_DOT__peg_._1695 | -
rxn04132_c: rxn04132 | H2O + 5-Hydroxyisourate → CO2 + H+ + (R)-Allantoin | cytosol | - | - | -
rxn08793_c: L-Lactate dehydrogenase (menaquinone) | L-Lactate + Menaquinone 8 → Pyruvate + Menaquinol 8 | cytosol | 1.1.2.3 | 1582__SBML_DOT/SBML_DOT__peg_._1543 or 1582__SBML_DOT/SBML_DOT__peg_._2205 or 1582__SBML_DOT/SBML_DOT__peg_._2376 or 1582__SBML_DOT/SBML_DOT__peg_._839 | -
rxn02576_c: ATP:viomycin O-phosphotransferase | ATP + Viomycin ⇌ ADP + H+ + O-Phosphoviomycin | cytosol | 2.7.1.103 | 1582__SBML_DOT/SBML_DOT__peg_._2582 | -
rxn10257_c: anteisopentadecanoyl-Diacylglycerol kinase | ATP + 1,2-Dianteisopentadecanoyl-sn-glycerol ⇌ ADP + 1,2-dianteisopentadecanoyl-sn-glycerol 3-phosphate | cytosol | 2.7.1.107 | 1582__SBML_DOT/SBML_DOT__peg_._2582 | -
rxn10224_c: anteisopentadecanoyl-phosphatidate cytidylyltransferase | CTP + 1,2-dianteisopentadecanoyl-sn-glycerol 3-phosphate ⇌ PPi + H+ + CDP-1,2-dianteisopentadecanoylglycerol | cytosol | 2.7.7.41 | 1582__SBML_DOT/SBML_DOT__peg_._2650 | -
rxn10323_c: anteisopentadecanoyl-lipoteichoic acid synthesis (n=24), unlinked, D-alanine substituted | 24 ATP + 24 D-Alanine + Anteisopentadecanoyllipoteichoic acid (n=24), linked, unsubstituted → 24 PPi + 24 AMP + 47 H+ + Anteisopentadecanoyllipoteichoic acid (n=24), linked, D-alanine substituted | cytosol | - | 1582__SBML_DOT/SBML_DOT__peg_._3247 | -
rxn03378_c: Se-Adenosylselenohomocysteine hydrolase | H2O + Se-Adenosylselenohomocysteine ⇌ Adenosine + Selenohomocysteine | cytosol | 3.3.1.1 | 1582__SBML_DOT/SBML_DOT__peg_._1089 | -
rxn06197_c: ATP:protein-L-histidine N(pi)-phosphotransferase | ATP + Protein histidine ⇌ ADP + H+ + Protein N-pros-phosphohistidine | cytosol | 2.7.13.1 | 1582__SBML_DOT/SBML_DOT__peg_._134 or 1582__SBML_DOT/SBML_DOT__peg_._135 or 1582__SBML_DOT/SBML_DOT__peg_._1750 | -
rxn05247_c: FACOAL140(ISO) | ATP + CoA + fa1 → PPi + AMP + fa1coa | cytosol | 6.2.1.3 | 1582__SBML_DOT/SBML_DOT__peg_._284 | -
rxn10303_c: isotetradecanoyl-lipoteichoic acid synthesis (n=24), linked, glucose substituted | 24 UDP-glucose + Isotetradecanoyllipoteichoic acid (n=24), linked, unsubstituted ⇌ 24 UDP + Isotetradecanoyllipoteichoic acid (n=24), linked, glucose substituted | cytosol | 2.4.1.52 | 1582__SBML_DOT/SBML_DOT__peg_._1320 or 1582__SBML_DOT/SBML_DOT__peg_._1321 | -
rxn06750_c: rxn06750 | CMP-N-acetylneuraminate + GM2 ⇌ CMP + H+ + GD2 | cytosol | 2.4.99.8 | 1582__SBML_DOT/SBML_DOT__peg_._2710 | -
rxn03892_c: PPTT | Isopentenyldiphosphate + pendp → PPi + H+ + all-trans-Hexaprenyl diphosphate | cytosol | 2.5.1.-, 2.5.1.33 | (1582__SBML_DOT/SBML_DOT__peg_._1749 or 1582__SBML_DOT/SBML_DOT__peg_._3380) or 1582__SBML_DOT/SBML_DOT__peg_._3379 | -
rxn03891_c: trans-hexaprenyltranstransferase | Isopentenyldiphosphate + all-trans-Hexaprenyl diphosphate → PPi + H+ + all-trans-Heptaprenyl diphosphate | cytosol | 2.5.1.-, 2.5.1.30 | (1582__SBML_DOT/SBML_DOT__peg_._1749 or 1582__SBML_DOT/SBML_DOT__peg_._3380) and 1582__SBML_DOT/SBML_DOT__peg_._3379 | -
rxn12008_c: rxn12008 | Isopentenyldiphosphate + all-trans-Heptaprenyl diphosphate → PPi + H+ + Farnesylfarnesylgeraniol | cytosol | 2.5.1.- | - | -
rxn06870_c: [Protein]-L-serine epimerase | Protein serine ⇌ [Protein]-D-serine | cytosol | 5.1.1.16 | 1582__SBML_DOT/SBML_DOT__peg_._3250 | -
rxn05252_c: FACOAL170(ISO) | ATP + CoA + fa11 → PPi + AMP + fa11coa | cytosol | 6.2.1.3 | 1582__SBML_DOT/SBML_DOT__peg_._284 | -
rxn06728_c: CMP-N-acetylneuraminate:alpha-N-acetylneuraminyl-2,3-beta-D-galactoside alpha-2,8-N-acetylneuraminyltransferase | CMP-N-acetylneuraminate + alpha-N-Acetylneuraminyl-2,3-beta-D-galactosyl-R ⇌ CMP + H+ + alpha-N-Acetylneuraminyl-2,8-alpha-N-acetylneuraminyl-2,3-beta-D- galactosyl-R | cytosol | 2.4.99.8 | 1582__SBML_DOT/SBML_DOT__peg_._2710 | -
rxn03002_c: S-Methyl-3-phospho-1-thio-D-glycerate phosphohydrolase | H2O + S-Methyl-3-phospho-1-thio-D-glycerate ⇌ Phosphate + H+ + S-Methyl-1-thio-D-glycerate | cytosol | 3.1.3.14 | 1582__SBML_DOT/SBML_DOT__peg_._3205 | -
rxn10306_c: isohexadecanoyl-lipoteichoic acid synthesis (n=24), linked, glucose substituted | 24 UDP-glucose + Isohexadecanoyllipoteichoic acid (n=24), linked, unsubstituted ⇌ 24 UDP + Isohexadecanoyllipoteichoic acid (n=24), linked, glucose substituted | cytosol | 2.4.1.52 | 1582__SBML_DOT/SBML_DOT__peg_._1320 or 1582__SBML_DOT/SBML_DOT__peg_._1321 | -
rxn02391_c: Lysolecithin 2,3-acylmutase | 3-Lysolecithin ⇌ 2-Lysolecithin | cytosol | 5.4.1.1 | 1582__SBML_DOT/SBML_DOT__peg_._1185 or 1582__SBML_DOT/SBML_DOT__peg_._1262 | -
rxn05249_c: FACOAL150(ISO) | ATP + CoA + fa3 → PPi + AMP + fa3coa | cytosol | 6.2.1.3 | 1582__SBML_DOT/SBML_DOT__peg_._284 | -
rxn01241_c: Dihydrolipoamide:NAD+ oxidoreductase | NAD + Dihydrolipoamide ⇌ NADH + H+ + Lipoamide | cytosol | 1.8.1.4 | 1582__SBML_DOT/SBML_DOT__peg_._2511 or 1582__SBML_DOT/SBML_DOT__peg_._2375 | -
rxn01243_c: 2-oxoglutarate:[dihydrolipoyllysine-residue succinyltransferase]-lipoyllysine 2-oxidoreductase (decarboxylating, acceptor-succinylating) | 2-Oxoglutarate + H+ + Lipoamide ⇌ CO2 + S-Succinyldihydrolipoamide | cytosol | 1.2.4.2 | 1582__SBML_DOT/SBML_DOT__peg_._1979 | -
rxn08294_c: diacylglycerol kinase (n-C12:0) | ATP + 1,2-Diacyl-sn-glycerol didodecanoyl ⇌ ADP + 1,2-didodecanoyl-sn-glycerol 3-phosphate | cytosol | 2.7.1.107 | 1582__SBML_DOT/SBML_DOT__peg_._2582 | -
rxn08306_c: CDP-diacylglycerol synthetase (n-C12:0) | CTP + 1,2-didodecanoyl-sn-glycerol 3-phosphate ⇌ PPi + H+ + CDP-1,2-didodecanoylglycerol | cytosol | 2.7.7.41 | 1582__SBML_DOT/SBML_DOT__peg_._2650 | -
rxn00608_c: 6-phospho-beta-D-glucosyl-(1->4)-D-glucose 6-phosphoglucohydrolase | H2O + cellobiose 6-phoshate → D-Glucose + D-glucose-6-phosphate | cytosol | 3.2.1.86 | (1582__SBML_DOT/SBML_DOT__peg_._1446 or 1582__SBML_DOT/SBML_DOT__peg_._1967 or 1582__SBML_DOT/SBML_DOT__peg_._2855 or 1582__SBML_DOT/SBML_DOT__peg_._532 or 1582__SBML_DOT/SBML_DOT__peg_._675) or (1582__SBML_DOT/SBML_DOT__peg_._1446 or 1582__SBML_DOT/SBML_DOT__peg_._1967 or 1582__SBML_DOT/SBML_DOT__peg_._2855 or 1582__SBML_DOT/SBML_DOT__peg_._532 or 1582__SBML_DOT/SBML_DOT__peg_._675) | -
rxn03409_c: Undecaprenyl-diphospho-N-acetylmuramoyl-(N-acetylglucosamine)- | ATP + NH3 + Undecaprenyl-diphospho-N-acetylmuramoyl--N-acetylglucosamine-L-ala-D-glu-meso-2-6-diaminopimeloyl-D-ala-D-ala → ADP + Phosphate + H+ + Undecaprenyl-diphospho-N-acetylmuramoyl-(N-acetylglucosamine)-L-alanyl-D-glutaminyl-meso-2,6-diaminopimeloyl-D-alanyl-D-alanine | cytosol | 6.3.1.2 | 1582__SBML_DOT/SBML_DOT__peg_._2727 | -
rxn03931_c: rxn03931 | H2O + DKDI → H+ + DKH | cytosol | 3.7.1.- | 1582__SBML_DOT/SBML_DOT__peg_._196 | -
rxn03932_c: ATP:5-dehydro-2-deoxy-D-gluconate 6-phosphotransferase | ATP + DKH ⇌ ADP + H+ + DKHP | cytosol | - | 1582__SBML_DOT/SBML_DOT__peg_._194 and 1582__SBML_DOT/SBML_DOT__peg_._195 | -
rxn10052_c: adenylate kinase (Inorganic triphosphate) | AMP + Triphosphate ⇌ ADP + PPi | cytosol | - | 1582__SBML_DOT/SBML_DOT__peg_._316 | -
rxn04133_c: rxn04133 | H2O + 5-Hydroxyisourate → CO2 + H+ + Allantoin | cytosol | - | - | -
rxn05421_c: 8-methyl-nonanoyl-ACP:malonyl-[acyl-carrier-protein] C-acyltransferase (decarboxylating) | Malonyl-acyl-carrierprotein- + 8-methyl-nonanoyl-ACP → CO2 + ACP + 10-methyl-3-oxo-undecanoyl-ACP | cytosol | 2.3.1.0 | 1582__SBML_DOT/SBML_DOT__peg_._1690 and 1582__SBML_DOT/SBML_DOT__peg_._1695 | -
rxn09296_c: hydrogen peroxide reductase (thioredoxin) | H2O2 + trdrd → 2 H2O + trdox | cytosol | 1.11.1.- | Thioredoxin or Thioredoxin | -
rxn00950_c: Cystathionine L-homocysteine-lyase (deaminating) | H2O + Cystathionine → NH3 + Pyruvate + Homocysteine | cytosol | 4.4.1.8 | 1582__SBML_DOT/SBML_DOT__peg_._1318 | -
rxn10255_c: isotetradecanoyl-Diacylglycerol kinase | ATP + 1,2-Diisotetradecanoyl-sn-glycerol ⇌ ADP + 1,2-diisotetradecanoyl-sn-glycerol 3-phosphate | cytosol | 2.7.1.107 | 1582__SBML_DOT/SBML_DOT__peg_._2582 | -
rxn10222_c: isotetradecanoyl-phosphatidate cytidylyltransferase | CTP + 1,2-diisotetradecanoyl-sn-glycerol 3-phosphate ⇌ PPi + H+ + CDP-1,2-diisotetradecanoylglycerol | cytosol | 2.7.7.41 | 1582__SBML_DOT/SBML_DOT__peg_._2650 | -
rxn06517_c: S-Alkyl-L-cysteine S-oxide alkyl-sulfenate-lyase | S-Alkyl-L-cysteine S-oxide ⇌ Dehydroalanine + Alkyl sulfenate | cytosol | 4.4.1.4 | 1582__SBML_DOT/SBML_DOT__peg_._1318 | -
rxn09448_c: fatty-acid--CoA ligase (octadecenoate) | ATP + CoA + octadecenoate → PPi + AMP + Octadecenoyl-CoA | cytosol | - | 1582__SBML_DOT/SBML_DOT__peg_._284 | -
rxn08295_c: diacylglycerol kinase (n-C14:0) | ATP + 1,2-Diacyl-sn-glycerol ditetradecanoyl ⇌ ADP + 1,2-ditetradecanoyl-sn-glycerol 3-phosphate | cytosol | 2.7.1.107 | 1582__SBML_DOT/SBML_DOT__peg_._2582 | -
rxn08307_c: CDP-diacylglycerol synthetase (n-C14:0) | CTP + 1,2-ditetradecanoyl-sn-glycerol 3-phosphate ⇌ PPi + H+ + CDP-1,2-ditetradecanoylglycerol | cytosol | 2.7.7.41 | 1582__SBML_DOT/SBML_DOT__peg_._2650 | -
rxn00905_c: 2-dehydropantoate formaldehyde-lyase (3-methyl-2-oxobutanoate-forming) | 2-Dehydropantoate ⇌ Formaldehyde + 3-Methyl-2-oxobutanoate | cytosol | 2.1.2.11, 4.1.2.12 | 1582__SBML_DOT/SBML_DOT__peg_._2824 | -
rxn03618_c: formaldehyde:NAD+ oxidoreductase (mycothiol-formylating) | NAD + Formaldehyde + Mycothiol ⇌ NADH + H+ + S-Formylmycothiol | cytosol | 1.2.1.-, 1.2.1.66 | 1582__SBML_DOT/SBML_DOT__peg_._2116 | -
rxn05425_c: 10-methyl-undecanoyl-ACP:malonyl-[acyl-carrier-protein] C-acyltransferase (decarboxylating) | Malonyl-acyl-carrierprotein- + 10-methyl-undecanoyl-ACP → CO2 + ACP + 12-methyl-3-oxo-tridecanoyl-ACP | cytosol | 2.3.1.0 | 1582__SBML_DOT/SBML_DOT__peg_._1690 and 1582__SBML_DOT/SBML_DOT__peg_._1695 | -
rxn08298_c: diacylglycerol kinase (n-C16:1) | ATP + 1,2-Diacyl-sn-glycerol dihexadec-9-enoyl ⇌ ADP + 1,2-dihexadec-9-enoyl-sn-glycerol 3-phosphate | cytosol | 2.7.1.107 | 1582__SBML_DOT/SBML_DOT__peg_._2582 | -
rxn08310_c: CDP-diacylglycerol synthetase (n-C16:1) | CTP + 1,2-dihexadec-9-enoyl-sn-glycerol 3-phosphate ⇌ PPi + H+ + CDP-1,2-dihexadec-9-enoylglycerol | cytosol | 2.7.7.41 | 1582__SBML_DOT/SBML_DOT__peg_._2650 | -
rxn12225_c: 2-octaprenylphenol hydroxylase | O2 + 2 2-Octaprenylphenol → 2 2-Octaprenyl-6-hydroxyphenol | cytosol | - | - | -
rxn10197_c: TECA4S | H2O + 30 UDP-glucose + 30 UDP-N-acetyl-D-galactosamine → 30 UDP + 30 H+ + 30 UMP + tcam | cytosol | - | - | -
rxn12224_c: 2-octaprenyl-6-methoxyphenol hydroxylase | O2 + 2-Octaprenyl-6-methoxyphenol → H2O + 2-Octaprenyl-6-methoxy-1,4-benzoquinone | cytosol | - | - | -
rxn08850_c: Lysophospholipase L2 (2-acylglycerophosphoglycerol, n-C18:0) | H+ + ocdca + Glycerophosphoglycerol → H2O + 2-Acyl-sn-glycero-3-phosphoglycerol octadecanoyl | cytosol | 3.1.1.5 | - | -
rxn09142_c: Phospholipase A1 (phosphatidylglycerol, n-C18:0) (periplasm) | H+ + ocdca + 2-Acyl-sn-glycero-3-phosphoglycerol octadecanoyl → H2O + Phosphatidylglycerol dioctadecanoyl | cytosol | 3.1.1.32 | - | -
rxn10336_c: stearoyl-cardiolipin synthase | 2 Phosphatidylglycerol dioctadecanoyl → Glycerol + Stearoylcardiolipin (B. subtilis) | cytosol | - | - | -
rxn10284_c: anteisoheptadecanoyl-UDP-glucosyltransferase (monoglucosyl) | UDP-glucose + 1,2-Dianteisoheptadecanoyl-sn-glycerol → UDP + Monoglucosyl-1,2 dianteisoheptadecanoylglycerol | cytosol | - | - | -
rxn10275_c: anteisoheptadecanoyl-UDP-glucosyltransferase (diglucosyl) | UDP-glucose + Monoglucosyl-1,2 dianteisoheptadecanoylglycerol → UDP + Diglucosyl-1,2 dianteisoheptadecanoylglycerol | cytosol | - | - | -
rxn10293_c: anteisoheptadecanoyl-lipoteichoic acid synthesis (n=24), linked, unsubstituted | 24 CDPglycerol + Diglucosyl-1,2 dianteisoheptadecanoylglycerol → 24 CMP + 24 H+ + Anteisoheptadecanoyllipoteichoic acid (n=24), linked, unsubstituted | cytosol | 2.7.8.12 | - | -
rxn10302_c: anteisoheptadecanoyl-lipoteichoic acid synthesis (n=24), linked, glucose substituted | 24 UDP-glucose + Anteisoheptadecanoyllipoteichoic acid (n=24), linked, unsubstituted ⇌ 24 UDP + Anteisoheptadecanoyllipoteichoic acid (n=24), linked, glucose substituted | cytosol | 2.4.1.52 | 1582__SBML_DOT/SBML_DOT__peg_._1320 or 1582__SBML_DOT/SBML_DOT__peg_._1321 | -
rxn10320_c: anteisoheptadecanoyl-lipoteichoic acid synthesis (n=24), unlinked, D-alanine substituted | 24 ATP + 24 D-Alanine + Anteisoheptadecanoyllipoteichoic acid (n=24), linked, unsubstituted → 24 PPi + 24 AMP + 48 H+ + Anteisoheptadecanoyllipoteichoic acid (n=24), linked, D-alanine substituted | cytosol | - | 1582__SBML_DOT/SBML_DOT__peg_._3247 | -
rxn10311_c: anteisoheptadecanoyl-lipoteichoic acid synthesis (n=24), linked, N-acetylglucosamine substituted | 24 UDP-N-acetylglucosamine + Anteisoheptadecanoyllipoteichoic acid (n=24), linked, unsubstituted → 24 UDP + Anteisoheptadecanoyllipoteichoic acid (n=24), linked, N-acetyl-D-glucosamine | cytosol | 2.7.8.- | - | -
rxn00137_c: Adenosine 3',5'-bisphosphate 3'-phosphohydrolase | H2O + Adenosine 3-5-bisphosphate → Phosphate + AMP | cytosol | 3.1.3.7 | - | -
rxn08843_c: Lysophospholipase L2 (2-acylglycerophosphoethanolamine, n-C18:0) | H+ + Glycerophosphoethanolamine + ocdca → H2O + 2-Acyl-sn-glycero-3-phosphoethanolamine (n-C18:0) | cytosol | 3.1.1.5 | - | -
rxn09135_c: Phospholipase A1 (phosphatidylethanolamine, n-C18:0) (periplasm) | H+ + ocdca + 2-Acyl-sn-glycero-3-phosphoethanolamine (n-C18:0) → H2O + phosphatidylethanolamine dioctadecanoyl | cytosol | 3.1.1.32 | - | -
rxn10192_c: CDP-glycerol:poly(glycerophosphate) glycerophosphotransferase | 45 CDPglycerol + N-Acetyl-beta-D-mannosaminyl-1,4-N-acetyl-D- glucosaminyldiphosphoundecaprenol → 45 CMP + 45 H+ + Prenol-45n teichoic acid | cytosol | 2.7.8.12 | - | -
rxn10193_c: Poly(glycerol-phosphate) alpha-glucosyltransferase | 45 UDP-glucose + Prenol-45n teichoic acid ⇌ 45 UDP + Prenol-45n teichoic acid-glucose substituted | cytosol | 2.4.1.52 | 1582__SBML_DOT/SBML_DOT__peg_._1320 or 1582__SBML_DOT/SBML_DOT__peg_._1321 | -
rxn10191_c: D-alanine-poly(phosphoribitol) ligase | 45 ATP + 45 D-Alanine + Prenol-45n teichoic acid → 45 PPi + 45 AMP + 90 H+ + Prenol-45n teichoic acid-alanine substituted | cytosol | 6.1.1.13 | 1582__SBML_DOT/SBML_DOT__peg_._3244 and 1582__SBML_DOT/SBML_DOT__peg_._3245 and 1582__SBML_DOT/SBML_DOT__peg_._3247 | -
rxn10283_c: isoheptadecanoyl-UDP-glucosyltransferase (monoglucosyl) | UDP-glucose + 1,2-Diisoheptadecanoyl-sn-glycerol → UDP + Monoglucosyl-1,2 diisoheptadecanoylglycerol | cytosol | - | - | -
rxn10274_c: isoheptadecanoyl-UDP-glucosyltransferase (diglucosyl) | UDP-glucose + Monoglucosyl-1,2 diisoheptadecanoylglycerol → UDP + Diglucosyl-1,2 diisoheptadecanoylglycerol | cytosol | - | - | -
rxn10292_c: isoheptadecanoyl-lipoteichoic acid synthesis (n=24), linked, unsubstituted | 24 CDPglycerol + Diglucosyl-1,2 diisoheptadecanoylglycerol → 24 CMP + 24 H+ + Isoheptadecanoyllipoteichoic acid (n=24), linked, unsubstituted | cytosol | 2.7.8.12 | - | -
rxn10301_c: isoheptadecanoyl-lipoteichoic acid synthesis (n=24), linked, glucose substituted | 24 UDP-glucose + Isoheptadecanoyllipoteichoic acid (n=24), linked, unsubstituted ⇌ 24 UDP + Isoheptadecanoyllipoteichoic acid (n=24), linked, glucose substituted | cytosol | 2.4.1.52 | 1582__SBML_DOT/SBML_DOT__peg_._1320 or 1582__SBML_DOT/SBML_DOT__peg_._1321 | -
rxn10319_c: isoheptadecanoyl-lipoteichoic acid synthesis (n=24), unlinked, D-alanine substituted | 24 ATP + 24 D-Alanine + Isoheptadecanoyllipoteichoic acid (n=24), linked, unsubstituted → 24 PPi + 24 AMP + 48 H+ + Isoheptadecanoyllipoteichoic acid (n=24), linked, D-alanine substituted | cytosol | - | 1582__SBML_DOT/SBML_DOT__peg_._3247 | -
rxn10310_c: isoheptadecanoyl-lipoteichoic acid synthesis (n=24), linked, N-acetylglucosamine substituted | 24 UDP-N-acetylglucosamine + Isoheptadecanoyllipoteichoic acid (n=24), linked, unsubstituted → 24 UDP + Isoheptadecanoyllipoteichoic acid (n=24), linked, N-acetyl-D-glucosamine | cytosol | 2.7.8.- | - | -
rxn10282_c: stearoyl-UDP-glucosyltransferase (monoglucosyl) | UDP-glucose + 1,2-Diacyl-sn-glycerol dioctadecanoyl → UDP + Monoglucosyl-1,2 distearoylglycerol | cytosol | - | - | -
rxn10273_c: stearoyl-UDP-glucosyltransferase (diglucosyl) | UDP-glucose + Monoglucosyl-1,2 distearoylglycerol → UDP + Diglucosyl-1,2 distearoylglycerol | cytosol | - | - | -
rxn10291_c: stearoyl-lipoteichoic acid synthesis (n=24), linked, unsubstituted | 24 CDPglycerol + Diglucosyl-1,2 distearoylglycerol → 24 CMP + 24 H+ + Stearoyllipoteichoic acid (n=24), linked, unsubstituted | cytosol | 2.7.8.12 | - | -
rxn10300_c: stearoyl-lipoteichoic acid synthesis (n=24), linked, glucose substituted | 24 UDP-glucose + Stearoyllipoteichoic acid (n=24), linked, unsubstituted ⇌ 24 UDP + Stearoyllipoteichoic acid (n=24), linked, glucose substituted | cytosol | 2.4.1.52 | 1582__SBML_DOT/SBML_DOT__peg_._1320 or 1582__SBML_DOT/SBML_DOT__peg_._1321 | -
rxn10318_c: stearoyl-lipoteichoic acid synthesis (n=24), unlinked, D-alanine substituted | 24 ATP + 24 D-Alanine + Stearoyllipoteichoic acid (n=24), linked, unsubstituted → 24 PPi + 24 AMP + 48 H+ + Stearoyllipoteichoic acid (n=24), linked, D-alanine substituted | cytosol | - | 1582__SBML_DOT/SBML_DOT__peg_._3247 | -
rxn10309_c: stearoyl-lipoteichoic acid synthesis (n=24), linked, N-acetylglucosamine substituted | 24 UDP-N-acetylglucosamine + Stearoyllipoteichoic acid (n=24), linked, unsubstituted → 24 UDP + Stearoyllipoteichoic acid (n=24), linked, N-acetyl-D-glucosamine | cytosol | 2.7.8.- | - | -
rxn11944_c: Methyltransferase | S-Adenosyl-L-methionine + Tetrahydropteroyltri-L-glutamate → S-Adenosyl-homocysteine + H+ + 5-Methyltetrahydropteroyltri-L-glutamate | cytosol | 2.1.1.- | 1582__SBML_DOT/SBML_DOT__peg_._849 | -
rxn13661_c: S-adenosylmethione:2-demthylmenaquinone methyltransferase (menaquinone 7) | S-Adenosyl-homocysteine + H+ + Menaquinone 7 → S-Adenosyl-L-methionine + 2dmmq7 | cytosol | - | - | -
rxn05267_c: 1,4-dihydroxy-2-naphthoate octaprenyltransferase | NADH + CO2 + PPi + H+ + 2dmmq7 → NAD + 1-4-Dihydroxy-2-naphthoate + all-trans-Heptaprenyl diphosphate | cytosol | - | - | -
rxn06672_c: biotin-carboxyl-carrier-protein:carbon-dioxide ligase (ADP-forming) | ATP + H2CO3 + Holo-[carboxylase] ⇌ ADP + Phosphate + H+ + Carboxybiotin-carboxyl-carrier protein | cytosol | 6.3.4.14 | 1582__SBML_DOT/SBML_DOT__peg_._1687 and 1582__SBML_DOT/SBML_DOT__peg_._1689 | -
rxn06673_c: Acetyl-CoA:carbon-dioxide ligase (ADP-forming) | Acetyl-CoA + Carboxybiotin-carboxyl-carrier protein → Malonyl-CoA + Holo-[carboxylase] | cytosol | 6.4.1.2 | 1582__SBML_DOT/SBML_DOT__peg_._1685 and 1582__SBML_DOT/SBML_DOT__peg_._1686 | -
rxn08615_c: glycogen synthase (ADPGlc) | ADPglucose + glycogen(n-1) ⇌ ADP + Glycogen | cytosol | 2.4.1.21 | 1582__SBML_DOT/SBML_DOT__peg_._2067 | -
rxn05740_c: 1,4-alpha-glucan-branching enzyme | Phosphate + Glycogen ⇌ Glucose-1-phosphate + glycogen(n-1) | cytosol | - | 1582__SBML_DOT/SBML_DOT__peg_._2066 | -